Cardiolipin Biosynthesis CL(14:0/18:4(6Z,9Z,12Z,15Z)/18:4(6Z,9Z,12Z,15Z)/18:4(6Z,9Z,12Z,15Z)) (PW277566)

Organism: Mus musculus
Category: Metabolic
Propagated by homology from PW203066

Summary:
Cardiolipin (CL) is an important component of the inner mitochondrial membrane where it constitutes about 20% of the total lipid composition. It is essential for the optimal function of numerous enzymes that are involved in mitochondrial energy metabolism (Wikipedia). Cardiolipin biosynthesis occurs mainly in the mitochondria, but there also exists an alternative synthesis route for CDP-diacylglycerol that takes place in the endoplasmic reticulum. This second route may supplement this pathway. All membrane-localized enzymes are coloured dark green in the image. First, dihydroxyacetone phosphate (or glycerone phosphate) from glycolysis is used by the cytosolic enzyme glycerol-3-phosphate dehydrogenase [NAD(+)] to synthesize sn-glycerol 3-phosphate. Second, the mitochondrial outer membrane enzyme glycerol-3-phosphate acyltransferase esterifies an acyl-group to the sn-1 position of sn-glycerol 3-phosphate to form 1-acyl-sn-glycerol 3-phosphate (lysophosphatidic acid or LPA). Third, the enzyme 1-acyl-sn-glycerol-3-phosphate acyltransferase converts LPA into phosphatidic acid (PA or 1,2-diacyl-sn-glycerol 3-phosphate) by esterifying an acyl-group to the sn-2 position of the glycerol backbone. PA is then transferred to the inner mitochondrial membrane to continue cardiolipin synthesis. Fourth, magnesium-dependent phosphatidate cytidylyltransferase catalyzes the conversion of PA into CDP-diacylglycerol. Fifth, CDP-diacylglycerol--glycerol-3-phosphate 3-phosphatidyltransferase synthesizes phosphatidylglycerophosphate (PGP). Sixth, phosphatidylglycerophosphatase and protein-tyrosine phosphatase dephosphorylates PGP to form phosphatidylglycerol (PG). Last, cardiolipin synthase catalyzes the synthesis of cardiolipin by transferring a phosphatidyl group from a second CDP-diacylglycerol to PG. It requires a divalent metal cation cofactor.

Reactions among these elements:
1. Dihydroxyacetone phosphate + NADH => Glycerol 3-phosphate + NAD; catalysed by Glycerol-3-phosphate dehydrogenase [NAD(+)], cytoplasmic (Gpd1)
2. Tetradecanoyl-CoA  + Glycerol 3-phosphate => Coenzyme A + LysoPA(14:0/0:0); catalysed by Glycerol-3-phosphate acyltransferase (Gpam), glycerol-3-phosphate acyltransferase
3. LysoPA(14:0/0:0) + Stearidonoyl-CoA => Coenzyme A + PA(14:0/18:4(6Z,9Z,12Z,15Z)); catalysed by 1-Acyl-sn-glycerol-3-phosphate acyltransferase epsilon

Proteins:
Glycerol-3-phosphate dehydrogenase [NAD(+)], cytoplasmic (Gpd1, P13707); Glycerol-3-phosphate dehydrogenase [NAD(+)], cytoplasmic (Gpd1, Q5DTS5); 1-Acyl-sn-glycerol-3-phosphate acyltransferase epsilon (Agpat5, Q9D1E8); 1-acyl-sn-glycerol-3-phosphate acyltransferase epsilon (Agpat5, Q8CGN6); Phosphatidate cytidylyltransferase 2 (Cds2, Q99L43); Phosphatidate cytidylyltransferase 2 (Cds2, Q6NSU1); CDP-diacylglycerol--glycerol-3-phosphate 3-phosphatidyltransferase, mitochondrial (Pgs1, Q8BHF7); CDP-diacylglycerol--glycerol-3-phosphate 3-phosphatidyltransferase, mitochondrial (Pgs1, Q8R4R7); Phosphatidylglycerophosphatase and protein-tyrosine phosphatase 1 (Ptpmt1, Q66GT5); Phosphatidylglycerophosphatase and protein-tyrosine phosphatase 1 (Ptpmt1, Q9D622); Glycerol-3-phosphate acyltransferase; Cardiolipin synthase

Genes in the diagram:
Gpam, Crls1

Metabolites:
Coenzyme A; Cytidine monophosphate; Cytidine triphosphate; Dihydroxyacetone phosphate; Glycerol 3-phosphate; Hydrogen Ion; LysoPA(14:0/0:0); NAD; NADH; PA(14:0/18:4(6Z,9Z,12Z,15Z)); PG(16:0/16:0); Phosphate; Pyrophosphate; Stearidonoyl-CoA; Tetradecanoyl-CoA ; Water